m9-EX_fru_e:10.0-deletion_CraContext_Model (extrevaro/e-merlin): Reactions with no subsystem
Organism: Escherichia coli str. K-12 substr. MG1655
5 reactions and 10 genes.

reaction | equation | compartment | EC | gene rule | PMID
DSBCGT: DsbC:glutathione thiotransferase | Protein disulfide isomerase II (oxidized) + 2 Reduced glutathione -> Protein disulfide isomerase II (reduced) + Oxidized glutathione | periplasm | - | dsbC | -
DSBDR: DsbD reductase | Fused thiol:disulfide interchange protein (oxidized) + Reduced thioredoxin -> Fused thiol:disulfide interchange protein (reduced) + Oxidized thioredoxin | cytosol | - | (trxC and dsbD) or (trxA and dsbD) | -
DSBGGT: DsbG:glutathione thiotransferase | Periplasmic disulfide isomerase/thiol-disulphide oxidase (oxidized) + 2 Reduced glutathione -> Periplasmic disulfide isomerase/thiol-disulphide oxidase (reduced) + Oxidized glutathione | periplasm | - | dsbG | -
GRXR: Glutaredoxin reductase | Glutaredoxin (oxidized) + 2 Reduced glutathione -> Glutaredoxin (reduced) + Oxidized glutathione | cytosol | 1.8.4.2 | grxA or grxB or grxD or grxC | -
SPODMpp: Superoxide dismutase | 2 H+ + 2 Superoxide anion -> Hydrogen peroxide + O2 | periplasm | 1.15.1.1 | sodC | - Closed in the default model.

Genes: dsbC, trxC, dsbD, trxA, dsbG, grxA, grxB, grxD, grxC, sodC